AGORA2 Haemophilus parainfluenzae T3T1: Histidine metabolism
Organism: Haemophilus parainfluenzae T3T1
7 reactions and 6 genes.
Reactions are grouped by the subsystem they have in other AGORA2 strains.

1. formimidoylglutamase (FGLU), EC 3.5.3.8
   N-Formimidoyl-L-glutamate + H2O + H+ → Formamide + L-glutamate  (cytoplasm)
   Genes: g.3441.peg.233

2. Histidinol-phosphate aminotransferase (EC 2.6.1.9) (HSTPTr)
   2-Oxoglutarate + L-Histidinol phosphate ⇌ L-glutamate + 3-(Imidazol-4-yl)-2-oxopropyl phosphate  (cytoplasm)
   Genes: 862965.3.1356_9.peg

3. Histidine Decarboxylase (HISDC), EC 4.1.1.22, 4.1.1.28
   H+ + L-histidine → CO2 + Histamine  (cytoplasm)
   Genes: g.3441.peg.208

4. histidinol-phosphatase (HISTP), EC 3.1.3.15
   H2O + L-Histidinol phosphate → L-Histidinol + phosphate  (cytoplasm)
   Genes: 862965.3.6_11_8.peg

5. 1-(5-phosphoribosyl)-5-[(5-phosphoribosylamino)methylideneamino)imidazole-4-carboxamide isomerase (PRMICI), EC 5.3.1.16
   1-(5-Phosphoribosyl)-5-[(5-phosphoribosylamino)methylideneamino]imidazole-4-carboxamide ⇌ 5-[(5-phospho-1-deoxyribulos-1-ylamino)methylideneamino]-1-(5-phosphoribosyl)imidazole-4-carboxamide  (cytoplasm)
   Genes: 862965.3.9_6.peg

6. Imidazole-glycerol-3-phosphate synthase (IG3PS), EC 2.4.2.-
   L-glutamine + 5-[(5-phospho-1-deoxyribulos-1-ylamino)methylideneamino]-1-(5-phosphoribosyl)imidazole-4-carboxamide → 5-Amino-1-(5-Phospho-D-ribosyl)imidazole-4-carboxamide + D-erythro-1-(Imidazol-4-yl)glycerol 3-phosphate + L-glutamate + H+  (cytoplasm)
   Genes: 862965.3.8_7.peg

7. imidazoleglycerol-phosphate dehydratase (IGPDH), EC 4.2.1.19
   D-erythro-1-(Imidazol-4-yl)glycerol 3-phosphate → H2O + 3-(Imidazol-4-yl)-2-oxopropyl phosphate  (cytoplasm)
   Genes: 862965.3.6_11_8.peg

Genes: g.3441.peg.233, g.3441.peg.208, 862965.3.6_11_8.peg, 862965.3.1356_9.peg, 862965.3.8_7.peg, 862965.3.9_6.peg